Cardiolipin Biosynthesis CL(20:3(11Z,14Z,17Z)/20:5(5Z,8Z,11Z,14Z,17Z)/22:5(7Z,10Z,13Z,16Z,19Z)/14:0) (SMP0251859)

Organism: Homo sapiens
Category: Metabolite Pathway / Metabolic

Summary:
Cardiolipin (CL) is an important component of the inner mitochondrial membrane where it constitutes about 20% of the total lipid composition. It is essential for the optimal function of numerous enzymes that are involved in mitochondrial energy metabolism (Wikipedia). Cardiolipin biosynthesis occurs mainly in the mitochondria, but there also exists an alternative synthesis route for CDP-diacylglycerol that takes place in the endoplasmic reticulum. This second route may supplement this pathway. All membrane-localized enzymes are coloured dark green in the image. First, dihydroxyacetone phosphate (or glycerone phosphate) from glycolysis is used by the cytosolic enzyme glycerol-3-phosphate dehydrogenase [NAD(+)] to synthesize sn-glycerol 3-phosphate. Second, the mitochondrial outer membrane enzyme glycerol-3-phosphate acyltransferase esterifies an acyl-group to the sn-1 position of sn-glycerol 3-phosphate to form 1-acyl-sn-glycerol 3-phosphate (lysophosphatidic acid or LPA). Third, the enzyme 1-acyl-sn-glycerol-3-phosphate acyltransferase converts LPA into phosphatidic acid (PA or 1,2-diacyl-sn-glycerol 3-phosphate) by esterifying an acyl-group to the sn-2 position of the glycerol backbone. PA is then transferred to the inner mitochondrial membrane to continue cardiolipin synthesis. Fourth, magnesium-dependent phosphatidate cytidylyltransferase catalyzes the conversion of PA into CDP-diacylglycerol. Fifth, CDP-diacylglycerol--glycerol-3-phosphate 3-phosphatidyltransferase synthesizes phosphatidylglycerophosphate (PGP). Sixth, phosphatidylglycerophosphatase and protein-tyrosine phosphatase dephosphorylates PGP to form phosphatidylglycerol (PG). Last, cardiolipin synthase catalyzes the synthesis of cardiolipin by transferring a phosphatidyl group from a second CDP-diacylglycerol to PG. It requires a divalent metal cation cofactor.

Reactions among these elements:
1. Dihydroxyacetone phosphate + NADH => Glycerol 3-phosphate + NAD; enzyme: Glycerol-3-phosphate dehydrogenase [NAD(+)], cytoplasmic (GPD1)

Proteins:
Glycerol-3-phosphate dehydrogenase [NAD(+)], cytoplasmic (GPD1, P21695); 1-Acyl-sn-glycerol-3-phosphate acyltransferase epsilon (AGPAT5, Q9NUQ2); Phosphatidate cytidylyltransferase 2 (CDS2, O95674); CDP-diacylglycerol--glycerol-3-phosphate 3-phosphatidyltransferase, mitochondrial (PGS1, Q32NB8); Phosphatidylglycerophosphatase and protein-tyrosine phosphatase 1 (PTPMT1, Q8WUK0); Cardiolipin synthase (CRLS1, Q9UJA2); Glycerol-3-phosphate acyltransferase

Genes in the diagram:
GPAM

Metabolites:
Coenzyme A; Cytidine monophosphate; Cytidine triphosphate; Dihydroxyacetone phosphate; Eicosapentaenoyl-CoA; Eicosatrienoyl-CoA; Glycerol 3-phosphate; Hydrogen Ion; NAD; NADH; PG(16:0/16:0); Phosphate; Pyrophosphate; Water

References:
PMID 16678169, PMID 21173190, PMID 22409430, PMID 18238778, PMID 24549054, PMID 7772607, PMID 14702039, PMID 17974005